JX_bin_27_pep (JianfengLiu1/Biohydrogen_GEMs_iMeta): Cofactor and Prosthetic Group Biosynthesis
Organism: an organism or community that the file does not name
67 reactions and 37 genes.
The model file names no subsystems; reactions are grouped by the subsystem or pathway that their identifiers have in BiGG, VMH, KEGG or MetaCyc, so a group may be only a fragment of its pathway.

- 4-amino-4-deoxychorismate -> 4-Aminobenzoate + H+ + Pyruvate in the cytosol. 4-aminobenzoate synthase (EC 4.1.3.38), encoded by JX_bin_27_GM000556. Rhea 16201, 16202; KEGG R05553; MetaNetX MNXR95436.
- Glyceraldehyde 3-phosphate + H+ + Pyruvate -> CO2 + 1-deoxy-D-xylulose 5-phosphate in the cytosol. 1-deoxy-D-xylulose 5-phosphate synthase (EC 2.2.1.7), encoded by JX_bin_27_GM001605. Rhea 12605, 12606; KEGG R05636; MetaNetX MNXR97831.
- 1-deoxy-D-xylulose 5-phosphate + H+ + Nicotinamide adenine dinucleotide phosphate - reduced -> 2-C-methyl-D-erythritol 4-phosphate + Nicotinamide adenine dinucleotide phosphate in the cytosol. 1-deoxy-D-xylulose reductoisomerase (EC 1.1.1.267), no gene assigned. Rhea 13717, 13718; KEGG R05688; MetaNetX MNXR97830.
- 2-C-methyl-D-erythritol 4-phosphate + CTP + H+ -> 4-(cytidine 5'-diphospho)-2-C-methyl-D-erythritol + Diphosphate in the cytosol. 2-C-methyl-D-erythritol 4-phosphate cytidylyltransferase (EC 2.7.7.60), no gene assigned. Rhea 13429, 13430; KEGG R05633; MetaNetX MNXR96807.
- 4-(cytidine 5'-diphospho)-2-C-methyl-D-erythritol + ATP -> 2-phospho-4-(cytidine 5'-diphospho)-2-C-methyl-D-erythritol + ADP + H+ in the cytosol. 4-(cytidine 5'-diphospho)-2-C-methyl-D-erythritol kinase (EC 2.7.1.148), encoded by JX_bin_27_GM001524. Rhea 18437, 18438; KEGG R05634; MetaNetX MNXR96558.
- 2-phospho-4-(cytidine 5'-diphospho)-2-C-methyl-D-erythritol -> 2-C-methyl-D-erythritol 2,4-cyclodiphosphate + CMP in the cytosol. 2-C-methyl-D-erythritol 2,4-cyclodiphosphate synthase (EC 4.6.1.12), no gene assigned. Rhea 23864, 23865; KEGG R05637; MetaNetX MNXR101424.
- 2-C-methyl-D-erythritol 2,4-cyclodiphosphate + Nicotinamide adenine dinucleotide - reduced -> 1-hydroxy-2-methyl-2-(E)-butenyl 4-diphosphate + H2O + Nicotinamide adenine dinucleotide in the cytosol. 2C-methyl-D-erythritol 2,4 cyclodiphosphate dehydratase, encoded by JX_bin_27_GM000326. MetaNetX MNXR101448.
- 1-hydroxy-2-methyl-2-(E)-butenyl 4-diphosphate + H+ + Nicotinamide adenine dinucleotide - reduced -> Dimethylallyl diphosphate + H2O + Nicotinamide adenine dinucleotide in the cytosol. 1-hydroxy-2-methyl-2-(E)-butenyl 4-diphosphate reductase (dmpp) (EC 1.17.1.2), encoded by JX_bin_27_GM000261. MetaNetX MNXR97524.
- Dimethylallyl diphosphate + Isopentenyl diphosphate -> Geranyl diphosphate + Diphosphate in the cytosol. Dimethylallyltranstransferase (EC 2.5.1.1), encoded by JX_bin_27_GM000511 or JX_bin_27_GM001603. Rhea 22408, 22409; KEGG R01658; MetaNetX MNXR97512.
- Geranyl diphosphate + Isopentenyl diphosphate -> Farnesyl diphosphate + Diphosphate in the cytosol. Geranyltranstransferase (EC 2.5.1.10), encoded by JX_bin_27_GM000511 or JX_bin_27_GM001603. Rhea 19361, 19362; KEGG R02003; MetaNetX MNXR99634.
- Farnesyl diphosphate + 5 Isopentenyl diphosphate -> All-trans-Octaprenyl diphosphate + 5 Diphosphate in the cytosol. Octaprenyl pyrophosphate synthase (EC 2.5.1.90), encoded by JX_bin_27_GM000511. Rhea 27798, 27799; KEGG R09248; MetaNetX MNXR102153.
- 1,4-Dihydroxy-2-naphthoate + All-trans-Octaprenyl diphosphate -> 2-Demethylmenaquinone 8 + CO2 + H+ + Diphosphate in the cytosol. 1,4-dihydroxy-2-naphthoate octaprenyltransferase, no gene assigned. MetaNetX MNXR97406.
- 4-Hydroxybenzoate + All-trans-Octaprenyl diphosphate -> 3-Octaprenyl-4-hydroxybenzoate + Diphosphate in the cytosol. Hydroxybenzoate octaprenyltransferase (EC 2.5.1.39), no gene assigned. Rhea 27782, 27783; KEGG R05615; MetaNetX MNXR100566.
- 3-Octaprenyl-4-hydroxybenzoate + H+ -> 2-Octaprenylphenol + CO2 in the cytosol. Octaprenyl-hydroxybenzoate decarboxylase (EC 4.1.1.98), no gene assigned. Rhea 27778, 27779; KEGG R04986; MetaNetX MNXR102201.
- 2-Octaprenylphenol + 0.5 O2 -> 2-Octaprenyl-6-hydroxyphenol in the cytosol. 2-Octaprenylphenol hydroxylase, no gene assigned. MetaNetX MNXR102203.
- Farnesyl diphosphate + 8 Isopentenyl diphosphate + H+ -> 8 Diphosphate + Undecaprenyl diphosphate in the cytosol. Undecaprenyl diphosphate synthase (EC 2.5.1.31), encoded by JX_bin_27_GM000511 or JX_bin_27_GM000571. MetaNetX MNXR105043.
- 1-hydroxy-2-methyl-2-(E)-butenyl 4-diphosphate + H+ + Nicotinamide adenine dinucleotide - reduced -> H2O + Isopentenyl diphosphate + Nicotinamide adenine dinucleotide in the cytosol. 1-hydroxy-2-methyl-2-(E)-butenyl 4-diphosphate reductase (ipdp) (EC 1.17.1.2), encoded by JX_bin_27_GM000261. MetaNetX MNXR100874.
- ATP + L-Cysteine + 1-deoxy-D-xylulose 5-phosphate + L-Tyrosine -> 4-Hydroxy-benzyl alcohol + 4-Methyl-5-(2-phosphoethyl)-thiazole + L-Alanine + AMP + CO2 + H2O + H+ + Diphosphate in the cytosol. Thiazole phosphate synthesis, no gene assigned. MetaNetX MNXR104858.
- 2-Methyl-4-amino-5-hydroxymethylpyrimidine diphosphate + 4-Methyl-5-(2-phosphoethyl)-thiazole + H+ -> Diphosphate + Thiamin monophosphate in the cytosol. Thiamine-phosphate diphosphorylase (EC 2.5.1.3), encoded by JX_bin_27_GM000801 or JX_bin_27_GM000802. Rhea 22328, 22329; KEGG R03223; MetaNetX MNXR104908.
- ATP + Thiamin monophosphate -> ADP + Thiamine diphosphate in the cytosol. Thiamine-phosphate kinase (EC 2.7.4.16), encoded by JX_bin_27_GM000269. Rhea 15913, 15914; KEGG R00617; MetaNetX MNXR104907.
- L-Alanine + Pyridoxal 5'-phosphate -> Pyridoxamine 5'-phosphate + Pyruvate in the cytosol. Alanine transaminase, encoded by JX_bin_27_GM000856 or JX_bin_27_GM001327. Rhea 30023, 30024; MetaNetX MNXR95699.
- Adenosyl cobinamide + ATP -> Adenosyl cobinamide phosphate + ADP + H+ in the cytosol. Adenosyl cobinamide kinase (EC 2.7.1.156), encoded by JX_bin_27_GM000028 or JX_bin_27_GM001506. KEGG R05221; MetaNetX MNXR95465.
- 5-amino-1-(5-phospho-D-ribosyl)imidazole + H2O + Nicotinamide adenine dinucleotide -> 4-Amino-2-methyl-5-phosphomethylpyrimidine + 2 Formate + 3 H+ + Nicotinamide adenine dinucleotide - reduced in the cytosol. 4-amino-2-methyl-5-phosphomethylpyrimidine synthetase, encoded by JX_bin_27_GM000924. MetaNetX MNXR142626.
- 4-Amino-2-methyl-5-phosphomethylpyrimidine + ATP -> 2-Methyl-4-amino-5-hydroxymethylpyrimidine diphosphate + ADP in the cytosol. Phosphomethylpyrimidine kinase (EC 2.7.4.7), encoded by JX_bin_27_GM000802. MetaNetX MNXR143305.
- L-Aspartate + H+ -> Beta-Alanine + CO2 in the cytosol. Aspartate 1-decarboxylase (EC 4.1.1.11, 4.1.1.15), encoded by JX_bin_27_GM000940. Rhea 19497, 19498; KEGG R00489; MetaNetX MNXR96077.
- Beta-Alanine + ATP + (R)-Pantoate -> AMP + H+ + (R)-Pantothenate + Diphosphate in the cytosol. Pantothenate synthase (EC 6.3.2.1), encoded by JX_bin_27_GM000939. Rhea 10912, 10913; KEGG R02473; MetaNetX MNXR102345.
- Chorismate -> 4-Hydroxybenzoate + Pyruvate in the cytosol. Chorismate pyruvate lyase (EC 4.1.3.40), no gene assigned. Rhea 16505, 16506; KEGG R01302; MetaNetX MNXR96711.
- D-Ribulose 5-phosphate -> 3,4-dihydroxy-2-butanone 4-phosphate + Formate in the cytosol. 3,4-Dihydroxy-2-butanone-4-phosphate synthase (EC 4.1.99.12), encoded by JX_bin_27_GM001338. KEGG R07281; MetaNetX MNXR97178.
- 4-(1-D-Ribitylamino)-5-aminouracil + 3,4-dihydroxy-2-butanone 4-phosphate -> 6,7-Dimethyl-8-(1-D-ribityl)lumazine + 2 H2O + Phosphate in the cytosol. Riboflavin synthase (EC 2.5.1.78, 2.5.1.9), encoded by JX_bin_27_GM001339. KEGG R04457; MetaNetX MNXR97501.
- 2 6,7-Dimethyl-8-(1-D-ribityl)lumazine -> 4-(1-D-Ribitylamino)-5-aminouracil + Riboflavin C17H20N4O6 in the cytosol. Riboflavin synthase (EC 2.5.1.9), encoded by JX_bin_27_GM001339. Rhea 20772, 20773; KEGG R00066; MetaNetX MNXR103430.
- ATP + Riboflavin C17H20N4O6 -> ADP + FMN C17H19N4O9P + H+ in the cytosol. Riboflavin kinase (EC 2.7.1.26), encoded by JX_bin_27_GM000561. Rhea 14357, 14358; KEGG R00549; MetaNetX MNXR103429.
- ATP + FMN C17H19N4O9P + H+ -> Flavin adenine dinucleotide oxidized + Diphosphate in the cytosol. FMN adenylyltransferase (EC 2.7.7.2), encoded by JX_bin_27_GM000561. Rhea 17237, 17238; KEGG R00161; MetaNetX MNXR95501.
- D-Erythrose 4-phosphate + H2O + Nicotinamide adenine dinucleotide <-> 4-Phospho-D-erythronate + 2 H+ + Nicotinamide adenine dinucleotide - reduced in the cytosol. Erythrose 4-phosphate dehydrogenase (EC 1.2.1.72), encoded by JX_bin_27_GM001279. Rhea 12056, 12057; KEGG R01825; MetaNetX MNXR97842.
- 4-Phospho-D-erythronate + Nicotinamide adenine dinucleotide <-> H+ + Nicotinamide adenine dinucleotide - reduced + 2-Oxo-3-hydroxy-4-phosphobutanoate in the cytosol. Erythronate 4-phosphate (4per) dehydrogenase (EC 1.1.1.290), no gene assigned. Rhea 18829, 18830; KEGG R04210; MetaNetX MNXR102495.
- L-Glutamate + 2-Oxo-3-hydroxy-4-phosphobutanoate <-> 2-Oxoglutarate + O-Phospho-4-hydroxy-L-threonine in the cytosol. O-Phospho-4-hydroxy-L-threonine:2-oxoglutarate aminotransferase (EC 2.6.1.52), encoded by JX_bin_27_GM000615. Rhea 16573, 16574; KEGG R05085; MetaNetX MNXR102169.
- Reduced glutathione + H2O -> Cys Gly + L-Glutamate in the periplasm. Glutathione hydralase (periplasmic) (EC 3.4.19.13), no gene assigned. Rhea 28807, 28808; KEGG R00494; MetaNetX MNXR100136.
- GTP + 3 H2O -> 2,5-Diamino-6-(ribosylamino)-4-(3H)-pyrimidinone 5'-phosphate + Formate + 2 H+ + Diphosphate in the cytosol. GTP cyclohydrolase II (25drapp) (EC 3.5.4.25), encoded by JX_bin_27_GM001338. Rhea 23704, 23705; KEGG R00425; MetaNetX MNXR100455.
- 2,5-Diamino-6-(ribosylamino)-4-(3H)-pyrimidinone 5'-phosphate + H2O + H+ -> 5-Amino-6-(5'-phosphoribosylamino)uracil + Ammonium in the cytosol. Diaminohydroxyphosphoribosylaminopryrimidine deaminase (25drapp) (EC 3.5.4.26), encoded by JX_bin_27_GM000585. Rhea 21868, 21869; KEGG R03459; MetaNetX MNXR97435.
- 5-Amino-6-(5'-phosphoribosylamino)uracil + H+ + Nicotinamide adenine dinucleotide phosphate - reduced -> 5-Amino-6-(5'-phosphoribitylamino)uracil + Nicotinamide adenine dinucleotide phosphate in the cytosol. 5-amino-6-(5-phosphoribosylamino)uracil reductase (EC 1.1.1.193), encoded by JX_bin_27_GM000585. Rhea 17845, 17846; KEGG R03458; MetaNetX MNXR95898.
- 5-Amino-6-(5'-phosphoribitylamino)uracil + H2O -> 4-(1-D-Ribitylamino)-5-aminouracil + Phosphate in the cytosol. Pyrimidine phosphatase (EC 3.1.3.-, 3.1.3.104), no gene assigned. Rhea 25197, 25198; KEGG R07280; MetaNetX MNXR96145.
- ATP + GTP -> AMP + Guanosine 3'-diphosphate 5'-triphosphate + H+ in the cytosol. GTP diphosphokinase (EC 2.7.6.5), encoded by JX_bin_27_GM001325. Rhea 22088, 22089; KEGG R00429; MetaNetX MNXR100457.
- Guanosine 3'-diphosphate 5'-triphosphate + H2O -> GTP + Diphosphate in the cytosol. Guanosine 3'-diphosphate 5'-triphosphate 3'-diphosphatase (EC 3.1.7.2), no gene assigned. Rhea 33055, 33056; MetaNetX MNXR100094.
- 4-Methyl-5-(2-hydroxyethyl)-thiazole + ATP -> 4-Methyl-5-(2-phosphoethyl)-thiazole + ADP + H+ in the cytosol. Hydroxyethylthiazole kinase (EC 2.7.1.50), no gene assigned. Rhea 24212, 24213; KEGG R04448; MetaNetX MNXR100611.
- 4-Amino-5-hydroxymethyl-2-methylpyrimidine + ATP -> 4-Amino-2-methyl-5-phosphomethylpyrimidine + ADP + H+ in the cytosol. Hydroxymethylpyrimidine kinase (ATP) (EC 2.7.1.49), encoded by JX_bin_27_GM000802. MetaNetX MNXR143164.
- ATP + L-Threonine -> ADP + H+ + L-Threonine O-3-phosphate in the cytosol. L threonine kinase (EC 2.7.1.177), encoded by JX_bin_27_GM000588. Rhea 33707, 33708; KEGG R06531; MetaNetX MNXR101251.
- H+ + L-Threonine O-3-phosphate -> D-1-Aminopropan-2-ol O-phosphate + CO2 in the cytosol. L threonine phosphate decarboxylase (EC 4.1.1.81), encoded by JX_bin_27_GM001705. Rhea 11492, 11493; KEGG R06530; MetaNetX MNXR104843.
- 3-Methyl-2-oxobutanoate + H2O + 5,10-Methylenetetrahydrofolate -> 2-Dehydropantoate + 5,6,7,8-Tetrahydrofolate in the cytosol. 3-methyl-2-oxobutanoate hydroxymethyltransferase (EC 2.1.2.11), encoded by JX_bin_27_GM000938. Rhea 11824, 11825; KEGG R01226; MetaNetX MNXR101702.
- 2-Dehydropantoate + H+ + Nicotinamide adenine dinucleotide phosphate - reduced -> Nicotinamide adenine dinucleotide phosphate + (R)-Pantoate in the cytosol. 2-dehydropantoate 2-reductase (EC 1.1.1.169), encoded by JX_bin_27_GM001474. Rhea 16233, 16234; KEGG R02472; MetaNetX MNXR97779.
- ATP + Nicotinamide adenine dinucleotide -> ADP + H+ + Nicotinamide adenine dinucleotide phosphate in the cytosol. NAD kinase (EC 2.7.1.23), encoded by JX_bin_27_GM001607. Rhea 18629, 18630; KEGG R00104; MetaNetX MNXR101882.
- ATP + Deamino-NAD+ + Ammonium -> AMP + H+ + Nicotinamide adenine dinucleotide + Diphosphate in the cytosol. NAD synthase (nh3) (EC 6.3.1.5, 6.3.5.1), encoded by JX_bin_27_GM000824. Rhea 21188, 21189; KEGG R00189; MetaNetX MNXR101897.
- ATP + H+ + NMN -> Nicotinamide adenine dinucleotide + Diphosphate in the cytosol. Nicotinamide-nucleotide adenylyltransferase (EC 2.7.7.1, 2.7.7.18), encoded by JX_bin_27_GM001351. Rhea 21360, 21361; KEGG R00137; MetaNetX MNXR95841.
- H2O + NMN -> Ammonium + Nicotinate D-ribonucleotide in the cytosol. Nicotinamide-nucleotide amidase (EC 3.5.1.42), encoded by JX_bin_27_GM000812. Rhea 12400, 12401; KEGG R02322; MetaNetX MNXR101969.
- O-Succinylbenzoyl-CoA -> Coenzyme A + 1,4-Dihydroxy-2-naphthoate in the cytosol. Naphthoate synthase (EC 4.1.3.36), encoded by JX_bin_27_GM000763. Rhea 15525, 15526; KEGG R04150; MetaNetX MNXR102012.
- N-((R)-4-Phosphopantothenoyl)-L-cysteine + H+ -> CO2 + Pantetheine 4'-phosphate in the cytosol. Phosphopantothenoylcysteine decarboxylase (EC 4.1.1.36), no gene assigned. Rhea 16793, 16794; KEGG R03269; MetaNetX MNXR103098.
- ATP + H+ + Pantetheine 4'-phosphate -> Dephospho-CoA + Diphosphate in the cytosol. Pantetheine-phosphate adenylyltransferase (EC 2.7.7.3), encoded by JX_bin_27_GM000791. Rhea 19801, 19802; KEGG R03035; MetaNetX MNXR95892.
- ATP + Dephospho-CoA -> ADP + Coenzyme A + H+ in the cytosol. Dephospho-CoA kinase (EC 2.7.1.24), encoded by JX_bin_27_GM001342. Rhea 18245, 18246; KEGG R00130; MetaNetX MNXR97762.
- Glyceraldehyde 3-phosphate + L-Glutamine + D-Ribulose 5-phosphate <-> L-Glutamate + 3 H2O + H+ + Phosphate + Pyridoxal 5'-phosphate in the cytosol. Pyridoxal 5-phosphate synthase (EC 4.3.3.6), encoded by JX_bin_27_GM001591. KEGG R07456; MetaNetX MNXR103369.
- Dihydropteroate + ATP + L-Glutamate -> 7,8-Dihydrofolate + ADP + Phosphate in the cytosol. Dihydrofolate synthase (EC 6.3.2.12, 6.3.2.17), no gene assigned. Rhea http://identifiers.org/rhea/23584,http://identifiers.org/rhea/23585,http://identifiers.org/rhea/23586,http://identifiers.org/rhea/23587.
- D-Alanine + Pyridoxal 5'-phosphate -> Pyridoxamine 5'-phosphate + Pyruvate in the cytosol. D-alanine transaminase, encoded by JX_bin_27_GM000856 or JX_bin_27_GM001327. Rhea 28562, 28563; KEGG R01147; MetaNetX MNXR95697.
- 4-Hydroxy-L-threonine + ATP -> ADP + H+ + O-Phospho-4-hydroxy-L-threonine in the cytosol. 4-Hydroxy-L-threonine kinase (EC 2.7.1), no gene assigned. Rhea http://identifiers.org/rhea/28787,http://identifiers.org/rhea/28788,http://identifiers.org/rhea/28789,http://identifiers.org/rhea/28790.
- GTP + H2O -> 2-Amino-4-hydroxy-6-(erythro-1,2,3-trihydroxypropyl)dihydropteridine triphosphate + Formate in the cytosol. GTP cyclohydrolase I (EC 3.5.4.16), no gene assigned. Rhea http://identifiers.org/rhea/17473,http://identifiers.org/rhea/17474,http://identifiers.org/rhea/17475,http://identifiers.org/rhea/17476.
- L-Aspartate + Fumarate -> Iminoaspartate + Succinate in the cytosol. L-aspartate oxidase (EC 1.5.99), no gene assigned. Rhea http://identifiers.org/rhea/30043,http://identifiers.org/rhea/30044,http://identifiers.org/rhea/30045,http://identifiers.org/rhea/30046.
- Iminoaspartate + Dihydroxyacetone phosphate -> 2 H2O + Phosphate + Quinolinate in the cytosol. Quinolinate synthase (EC 2.5.1.72), no gene assigned. Rhea http://identifiers.org/rhea/25888,http://identifiers.org/rhea/25889,http://identifiers.org/rhea/25890,http://identifiers.org/rhea/25891.
- Quinolinate + 2 H+ + 5-Phospho-alpha-D-ribose 1-diphosphate -> CO2 + Nicotinate D-ribonucleotide + Diphosphate in the cytosol. Nicotinate-nucleotide diphosphorylase (carboxylating) (EC 2.4.2.19), no gene assigned. Rhea http://identifiers.org/rhea/12733,http://identifiers.org/rhea/12734,http://identifiers.org/rhea/12735,http://identifiers.org/rhea/12736.
- Nicotinamide adenine dinucleotide + Pyridoxine 5'-phosphate -> H+ + Nicotinamide adenine dinucleotide - reduced + Pyridoxal 5'-phosphate in the cytosol. Pyridoxine 5'-phosphate oxidase (anaerboic, no gene assigned.
- Chorismate <-> Isochorismate in the cytosol. Isochorismate synthase (EC 5.4.4.2), no gene assigned.
- 2-Succinyl-6-hydroxy-2,4-cyclohexadiene-1-carboxylate -> H2O + O-Succinylbenzoate in the cytosol. O-succinylbenzoate-CoA synthase (EC 4.2.1.113), no gene assigned.

Genes: JX_bin_27_GM000556, JX_bin_27_GM000028, JX_bin_27_GM001506, JX_bin_27_GM000856, JX_bin_27_GM001327, JX_bin_27_GM000924, JX_bin_27_GM000585, JX_bin_27_GM000940, JX_bin_27_GM001524, JX_bin_27_GM001338, JX_bin_27_GM000511, JX_bin_27_GM001603, JX_bin_27_GM000261, JX_bin_27_GM001342, JX_bin_27_GM001474, JX_bin_27_GM001605, JX_bin_27_GM001279, JX_bin_27_GM000561, JX_bin_27_GM001325, JX_bin_27_GM000802, JX_bin_27_GM000588, JX_bin_27_GM000326, JX_bin_27_GM000938, JX_bin_27_GM001607, JX_bin_27_GM000824, JX_bin_27_GM001351, JX_bin_27_GM000812, JX_bin_27_GM000763, JX_bin_27_GM000615, JX_bin_27_GM000939, JX_bin_27_GM000791, JX_bin_27_GM001591, JX_bin_27_GM001339, JX_bin_27_GM001705, JX_bin_27_GM000269, JX_bin_27_GM000801, JX_bin_27_GM000571